Xylene degradation in Streptococcus equi subsp. equi (strain 4047)
Subsystem of Path2Models BMID000000140215, a genome-scale metabolic model of Streptococcus equi subsp. equi (strain 4047). It holds 2 reactions and 2 genes.
The model assigns no subsystems; reactions are grouped by the KEGG pathway of their KEGG reaction, so a group may be only a fragment of its pathway. Arrows are two-way because the pipeline did not curate directions.

1. acetaldehyde:NAD+ oxidoreductase (CoA-acetylating), EC 1.2.1.10
   H(+) + NADH(2-) + acetyl-CoA(4-) <-> CoA + acetaldehyde + NAD(+)  (intracellular)
   Genes: SEQ_0044

2. 2-Hydroxy-5-methyl-cis,cis-muconate 2-Oxo-5-methyl-cis-muconate isomerase, EC 5.3.2.-
   2-Hydroxy-5-methyl-cis,cis-muconate <-> 5-methyl-2-oxo-3-hexene-1,6-dioate  (intracellular)
   Genes: SEQ_1159